One subsystem of target_model_Cluster30_nrps (kaist-sbml/gem), a genome-scale metabolic model of an organism or community that the file does not name: 11 reactions and 9 genes.

reaction | equation | compartment | EC | gene rule | PMID
tetrapeptide L,D-carboxypeptidase | L-alanine-D-glutamate-meso-2,6-diaminoheptanedioate-D-alanine + H2O → L-alanine-D-glutamate-meso-2,6-diaminoheptanedioate + D-Alanine | cytoplasm | - | SAP1_RS10035 | -
L-alanyl-gamma-D-glutamyl-meso-diaminopimelate hydrolase | L-alanine-D-glutamate-meso-2,6-diaminoheptanedioate + H2O → L-alanine-D-glutamate + meso-2,6-Diaminoheptanedioate | cytoplasm | - | SAP1_RS16970 or SAP1_RS32475 | -
N-acetylglucosamine kinase | N-Acetyl-D-glucosamine + ATP → ADP + H+ + N-Acetyl-D-glucosamine 6-phosphate | cytoplasm | 2.7.1.59 | SAP1_RS20410 or SAP1_RS05930 or SAP1_RS36980 or SAP1_RS10465 | -
N-Acetyl-D-glucosamine(anhydrous)N-Acetylmuramyl-tetrapeptide L,D-carboxypeptidase | H2O + N-Acetyl-D-glucosamine(anhydrous)N-Acetylmuramyl-tetrapeptide → N-Acetyl-D-glucosamine(anhydrous)N-Acetylmuramyl-tripeptide + D-Alanine | cytoplasm | - | SAP1_RS10035 | -
anhydrous-N-Acetylmuramyl-tetrapeptide L,D-carboxypeptidase | 1,6-anhydrous-N-Acetylmuramyl-tetrapeptide + H2O → D-Alanine + 1,6-anhydrous-N-Acetylmuramyl-tripeptide | cytoplasm | - | SAP1_RS10035 | -
1,6-anhydrous-N-Acetylmuramate kinase | H2O + 1,6-anhydrous-N-Acetylmuramate + ATP → ADP + N-acetylmuramate 6-phosphate + H+ | cytoplasm | - | SAP1_RS09065 | -
murein D,D-endopeptidase (murein4px4p) | two disacharide linked murein units, tetrapeptide corsslinked tetrapeptide (A2pm->D-ala) (middle of chain) + H2O → two linked disacharide tetrapeptide murein units (uncrosslinked, middle of chain) | cytoplasm | - | SAP1_RS24155 | -
murein D,D-endopeptidase (murein3px4p) | two disacharide linked murein units, tripeptide crosslinked tetrapeptide (A2pm->D-ala) (middle of chain) + H2O → two linked disacharide tetrapeptide and tripeptide murein units (uncrosslinked, middle of chain) | cytoplasm | - | SAP1_RS24155 | -
murein D,D-endopeptidase (murein5px4p) | H2O + two disacharide linked murein units, pentapeptide crosslinked tetrapeptide (A2pm->D-ala) (middle of chain) → two linked disacharide pentapeptide and tetrapeptide murein units (uncrosslinked, middle of chain) | cytoplasm | - | SAP1_RS24155 | -
murein D,D-endopeptidase (murein4px4px4p) | H2O + three disacharide linked murein units (tetrapeptide crosslinked tetrapeptide (A2pm->D-ala) & tetrapeptide corsslinked tetrapeptide (A2pm->D-ala)) (middle of chain) → three disacharide linked murein units (tetrapeptide crosslinked tetrapeptide (A2pm->D-ala), one uncrosslinked tetrapaptide) (middle of chain) | cytoplasm | - | SAP1_RS24155 | -
UDP-N-acetylmuramoyl-L-alanyl-D-gamma-glutamyl-meso-2,6-diaminopimelate-D-alanine L,D-carboxypeptidase | UDP-N-acetylmuramoyl-L-alanyl-D-gamma-glutamyl-meso-2,6-diaminopimelate-D-alanine + H2O → UDP-N-acetylmuramoyl-L-alanyl-D-gamma-glutamyl-meso-2,6-diaminopimelate + D-Alanine | cytoplasm | - | SAP1_RS10035 | -

Genes: SAP1_RS10035, SAP1_RS20410, SAP1_RS05930, SAP1_RS36980, SAP1_RS10465, SAP1_RS09065, SAP1_RS16970, SAP1_RS32475, SAP1_RS24155

Subsystem: Murein Recycling